Vitamin B12 metabolism in Lactococcus lactis subsp lactis KF147
Subsystem of AGORA2 Lactococcus lactis subsp lactis KF147, a genome-scale metabolic model of Lactococcus lactis subsp lactis KF147, version 2.01. It holds 10 reactions and 1 gene.
Reactions are grouped by the subsystem they have in other AGORA2 strains.

1. Cobinamide adenyltransferase, EC 2.5.1.17
   ATP + Cobinamide + proton <=> Adenosyl cobinamide + triphosphate(5-)  (cytoplasm)

2. Adenosyl cobinamide kinase, EC 2.7.1.156
   Adenosyl cobinamide + ATP => Adenosyl cobinamide phosphate + ADP + proton  (cytoplasm)

3. Adenosyl cobinamide phosphate guanyltransferase, EC 2.7.1.156
   Adenosyl cobinamide phosphate + GTP + proton => Adenosine-GDP-cobinamide + Diphosphate  (cytoplasm)

4. Adenosylcobalamin 5-phosphate synthase, EC 3.1.3.73
   Adenosine-GDP-cobinamide + N1-(alpha-D-ribosyl)-5,6-dimethylbenzimidazole => Adenosylcobalamin + GMP + proton  (cytoplasm)

5. Oxygen Independent coproporphyrinogen-III oxidase, EC 1.3.99.22
   2 S-Adenosyl-L-methionine + Coproporphyrinogen III => 2 Carbon dioxide + 2 5-Deoxyadenosine + 2 L-methionine + Protoporphyrinogen IX  (cytoplasm)

6. protoporphyrinogen oxidase (anaerobic), EC 1.3.3.4
   3 Fumarate + Protoporphyrinogen IX => Protoporphyrin + 3 Succinate  (cytoplasm)

7. alpha-ribazole 5-phosphate phosphatase, EC 3.1.3.-
   N1-(5-Phospho-alpha-D-ribosyl)-5,6-dimethylbenzimidazole + Water => hydrogenphosphate + N1-(alpha-D-ribosyl)-5,6-dimethylbenzimidazole  (cytoplasm)
   Genes: LLKF_RS10060

8. uroporphyrinogen methyltransferase, EC 2.1.1.107
   2 S-Adenosyl-L-methionine + Uroporphyrinogen III => 2 S-Adenosyl-L-homocysteine + dihydrosirohydrochlorin + proton  (cytoplasm)

9. sirohydrochlorin dehydrogenase (NAD), EC 1.3.1.76, 2.1.1.107
   dihydrosirohydrochlorin + Nicotinamide adenine dinucleotide => proton + Nicotinamide adenine dinucleotide - reduced + sirohydrochlorin  (cytoplasm)

10. sirohydrochlorin ferrochelatase, EC 2.1.1.107, 1.3.1.76, 4.99.1.4
   Fe2+ + sirohydrochlorin => 3 proton + Siroheme  (cytoplasm)